One subsystem of AGORA2 Streptococcus pneumoniae D39, a genome-scale metabolic model of Streptococcus pneumoniae D39, version 2.01: 53 reactions and 24 genes.

1. Adenylate Kinase, EC 2.7.4.3
   AMP + ATP ⇌ 2 ADP  (cytosol)
   Genes: 373153.27.242_17.peg

2. adenylate kinase (Inorganic triphosphate), EC 2.7.4.3
   AMP + triphosphate(5-) ⇌ ADP + Diphosphate  (cytosol)
   Genes: SPD_RS01175

3. Adentylate Kinase (GTP), EC 2.7.4.10, 2.7.4.4
   AMP + GTP ⇌ ADP + GDP  (cytosol)
   Genes: 373153.27.242_17.peg

4. Adenylate Cyclase, EC 4.6.1.1
   ATP → 3,5-cyclic AMP(1-) + Diphosphate  (cytosol)
   Genes: SPD_RS05275 or SPD_RS05275

5. ADPribose Diphosphatase, EC 3.6.1.13
   ADPribose + Water → AMP + 2 proton + alpha-D-Ribose 5-phosphate  (cytosol)
   Genes: SPD_RS04715

6. 3, 5-Bisphosphate Nucleotidase, EC 3.1.3.7, 3.1.3.97
   Water + adenosine 3,5-bismonophosphate(4-) → AMP + hydrogenphosphate  (cytosol)

7. ATPcytidine 5-Phosphotransferase, EC 2.7.1.213, 2.7.1.48
   ATP + Cytidine → ADP + CMP + proton  (cytosol)
   Genes: SPD_RS05720

8. cytidine kinase (GTP), EC 2.7.1.213, 2.7.1.48
   Cytidine + GTP → CMP + GDP + proton  (cytosol)
   Genes: SPD_RS05720

9. Cytidylate Kinase (CMP), EC 2.7.4.14, 2.7.4.25
   ATP + CMP ⇌ ADP + CDP  (cytosol)
   Genes: SPD_RS07590

10. adenylate kinase (CTP)
   AMP + CTP ⇌ ADP + CDP  (cytosol)
   Genes: 373153.27.242_17.peg

11. Nucleoside-Diphosphate Kinase (ATP:CDP), EC 2.7.4.6
   ATP + CDP ⇌ ADP + CTP  (cytosol)
   Genes: SPD_RS09355

12. ribonucleoside-triphosphate reductase (CTP), EC 1.17.4.2
   CTP + Reduced thioredoxin → dCTP + Water + Oxidized thioredoxin  (cytosol)
   Genes: SPD_RS01040

13. adenylate kinase (dCTP)
   AMP + dCTP ⇌ ADP + dCDP  (cytosol)
   Genes: 373153.27.242_17.peg

14. Cytidylate Kinase (dCMP), EC 2.7.4.13, 2.7.4.14, 2.7.4.25
   ATP + dCMP ⇌ ADP + dCDP  (cytosol)
   Genes: SPD_RS07590

15. Nucleoside-Diphosphate Kinase (ATP:dCDP), EC 2.7.4.6
   ATP + dCDP ⇌ ADP + dCTP  (cytosol)
   Genes: SPD_RS09355

16. Ribonucleoside-Diphosphate Reductase (CDP), EC 1.17.4.1
   CDP + Reduced thioredoxin → dCDP + Water + Oxidized thioredoxin  (cytosol)
   Genes: SPD_RS05600 and SPD_RS05595 and SPD_RS00890

17. Deoxyguanylate Kinase (dGMP:ATP), EC 2.7.4.12, 2.7.4.13, 2.7.4.8
   ATP + dGMP ⇌ ADP + dGDP  (cytosol)
   Genes: SPD_RS08235

18. adenylate kinase (dGTP)
   AMP + dGTP ⇌ ADP + dGDP  (cytosol)
   Genes: 373153.27.242_17.peg

19. Nucleoside-Diphosphate Kinase (ATP:dGDP), EC 2.7.4.6
   ATP + dGDP ⇌ ADP + dGTP  (cytosol)
   Genes: SPD_RS09355

20. Deoxyuridine Kinase (ATP:Deoxyuridine), EC 2.7.1.145, 2.7.1.21
   ATP + Deoxyuridine → ADP + dUMP + proton  (cytosol)
   Genes: SPD_RS04860

21. Thymidylate Synthase, EC 2.1.1.45
   dUMP + 5,10-Methylenetetrahydrofolate → 7,8-Dihydrofolate + dTMP  (cytosol)
   Genes: 373153.27.661_20.peg

22. DTMP Kinase, EC 2.7.4.12, 2.7.4.13, 2.7.4.9
   ATP + dTMP → ADP + dTDP  (cytosol)
   Genes: SPD_RS04430

23. adenylate kinase (dTTP)
   AMP + dTTP ⇌ ADP + dTDP  (cytosol)
   Genes: 373153.27.242_17.peg

24. Nucleoside-Diphosphate Kinase (ATP:dTDP), EC 2.7.4.6
   ATP + dTDP ⇌ ADP + dTTP  (cytosol)
   Genes: SPD_RS09355

25. Deoxyuridine Phosphorylase, EC 2.4.2.1, 2.4.2.2, 2.4.2.3, 2.4.2.4
   Deoxyuridine + hydrogenphosphate ⇌ 2-Deoxy-D-ribose 1-phosphate + uracil  (cytosol)
   Genes: (SPD_RS03905 or SPD_RS03935) or SPD_RS03965

26. Nucleoside-Diphosphate Kinase (ATP:GDP), EC 2.7.4.6
   ATP + GDP ⇌ ADP + GTP  (cytosol)
   Genes: SPD_RS09355

27. Nucleoside-Diphosphate Kinase (ATP:UDP), EC 2.7.4.6
   ATP + UDP ⇌ ADP + UTP  (cytosol)
   Genes: 373153.27.1922_16.peg

28. CTP Synthase (NH3), EC 6.3.4.2
   ATP + Ammonium + UTP → ADP + CTP + 2 proton + hydrogenphosphate  (cytosol)
   Genes: SPD_RS02375

29. UTPcytidine 5-phosphotransferase, EC 2.7.1.48
   Cytidine + UTP → CMP + proton + UDP  (cytosol)
   Genes: SPD_RS05720

30. ribonucleoside-triphosphate reductase (UTP), EC 1.17.4.2
   Reduced thioredoxin + UTP → dUTP + Water + Oxidized thioredoxin  (cytosol)
   Genes: SPD_RS01040

31. adenylate kinase (dUTP)
   AMP + dUTP ⇌ ADP + dUDP  (cytosol)
   Genes: 373153.27.242_17.peg

32. Nucleoside-Diphosphate Kinase (ATP:dUDP), EC 2.7.4.6
   ATP + dUDP ⇌ ADP + dUTP  (cytosol)
   Genes: SPD_RS09355

33. Uridine triphosphate:AMP phosphotransferase, EC 2.7.4.10
   AMP + UTP ⇌ ADP + UDP  (cytosol)
   Genes: 373153.27.242_17.peg

34. Purine-Nucleoside Phosphorylase (Adenosine), EC 2.4.2.1
   Adenosine + hydrogenphosphate ⇌ Adenine + alpha-D-Ribose 1-phosphate  (cytosol)
   Genes: SPD_RS03935 or SPD_RS03905

35. Purine-Nucleoside Phosphorylase (Xanthosine), EC 2.4.2.-, 2.4.2.1
   hydrogenphosphate + xanthosine ⇌ alpha-D-Ribose 1-phosphate + Xanthine  (cytosol)
   Genes: SPD_RS03905 or SPD_RS03935

36. Ribonucleoside-Diphosphate Reductase (ADP), EC 1.17.4.1
   ADP + Reduced thioredoxin → dADP + Water + Oxidized thioredoxin  (cytosol)
   Genes: SPD_RS05600 and SPD_RS05595 and SPD_RS00890

37. adenylate kinase (dATP)
   AMP + dATP ⇌ ADP + dADP  (cytosol)
   Genes: 373153.27.242_17.peg

38. guanylate kinase (GMPdATP), EC 2.7.4.8
   dATP + GMP ⇌ dADP + GDP  (cytosol)
   Genes: SPD_RS08235

39. Nucleoside-Diphosphate Kinase (ATP:dADP), EC 2.7.4.6
   ATP + dADP ⇌ ADP + dATP  (cytosol)
   Genes: SPD_RS09355

40. ATP:AMP Phosphotransferase Ec:2.7.4.11
   ATP + dAMP(2-) ⇌ ADP + dADP  (cytosol)
   Genes: SPD_RS01175

41. Ribonucleoside-Diphosphate Reductase (GDP), EC 1.17.4.1
   GDP + Reduced thioredoxin → dGDP + Water + Oxidized thioredoxin  (cytosol)
   Genes: SPD_RS00890 and SPD_RS05600 and SPD_RS05595

42. Ribonucleoside-Diphosphate Reductase (UDP), EC 1.17.4.1
   Reduced thioredoxin + UDP → dUDP + Water + Oxidized thioredoxin  (cytosol)
   Genes: SPD_RS00890 and SPD_RS05600 and SPD_RS05595

43. ribonucleoside-triphosphate reductase (ATP), EC 1.17.4.2
   ATP + Reduced thioredoxin → dATP + Water + Oxidized thioredoxin  (cytosol)
   Genes: SPD_RS01040

44. ribonucleoside-triphosphate reductase (GTP), EC 1.17.4.2
   GTP + Reduced thioredoxin → dGTP + Water + Oxidized thioredoxin  (cytosol)
   Genes: SPD_RS01040

45. Thymidine Kinase (ATP:Thymidine), EC 2.7.1.145, 2.7.1.21
   ATP + Thymidine → ADP + dTMP + proton  (cytosol)
   Genes: SPD_RS04860

46. uridylate kinase (UMP), EC 2.7.4.22
   ATP + UMP → ADP + UDP  (cytosol)

47. Adenylosuccinate Synthase, EC 6.3.4.4
   L-aspartate + GTP + IMP → N6-(1,2-Dicarboxyethyl)-AMP + GDP + 2 proton + hydrogenphosphate  (cytosol)
   Genes: 373153.27.23.peg

48. ITPcytidine 5-phosphotransferase, EC 2.7.4.14
   Cytidine + ITP(3-) → CMP + proton + IDP(3-)  (cytosol)
   Genes: SPD_RS07590

49. Nucleoside-Diphosphate Kinase (ATP:IDP), EC 2.7.4.6
   ATP + IDP(3-) ⇌ ADP + ITP(3-)  (cytosol)
   Genes: SPD_RS09355

50. Guanylate Kinase (GMP:ATP), EC 2.7.4.8
   ATP + GMP ⇌ ADP + GDP  (cytosol)
   Genes: SPD_RS08235

51. GMP Reductase, EC 1.7.1.7
   GMP + 2 proton + Nicotinamide adenine dinucleotide phosphate - reduced → IMP + Nicotinamide adenine dinucleotide phosphate + Ammonium  (cytosol)
   Genes: 373153.27.1230.peg

52. IMP Dehydrogenase, EC 1.1.1.205
   Water + IMP + Nicotinamide adenine dinucleotide → proton + Nicotinamide adenine dinucleotide - reduced + Xanthosine 5-phosphate  (cytosol)
   Genes: 373153.27.1417_19.peg

53. GMP Synthase, EC 6.3.5.2
   ATP + L-glutamine + Water + Xanthosine 5-phosphate → AMP + L-glutamate + GMP + 2 proton + Diphosphate  (cytosol)
   Genes: 373153.27.2204_17.peg

Genes: 373153.27.242_17.peg, SPD_RS01175, SPD_RS05275, SPD_RS04715, 373153.27.23.peg, SPD_RS02375, SPD_RS05720, SPD_RS07590, SPD_RS08235, SPD_RS04430, SPD_RS04860, SPD_RS03905, SPD_RS03935, SPD_RS03965, 373153.27.1230.peg, 373153.27.2204_17.peg, 373153.27.1417_19.peg, SPD_RS09355, 373153.27.1922_16.peg, SPD_RS05600, SPD_RS05595, SPD_RS00890, SPD_RS01040, 373153.27.661_20.peg

Subsystem: Nucleotide interconversion